One subsystem of ecModel_batch (SysBioChalmers/EnzymeConstrained_humanModels), a genome-scale metabolic model of Homo sapiens: 221 reactions and 104 genes (part 2 of 2).

125. (No1)
   CMP-N-acetylneuraminate [Golgi apparatus] + GT1b [Golgi apparatus] + 0.00047081 prot_Q969X2 [extracellular] => CMP [Golgi apparatus] + GQ1balpha [Golgi apparatus] + H+ [Golgi apparatus]
   Genes: ST6GALNAC6

126. (No2)
   0.00047081 prot_Q11206 [extracellular] + pmet_HMR_8189 [Golgi apparatus] => CMP [Golgi apparatus] + GT1b [Golgi apparatus] + H+ [Golgi apparatus]
   Genes: ST3GAL4

127. (No3)
   8.6806e-06 prot_Q16842 [extracellular] + pmet_HMR_8189 [Golgi apparatus] => CMP [Golgi apparatus] + GT1b [Golgi apparatus] + H+ [Golgi apparatus]
   Genes: ST3GAL2

128. (No1)
   GM3 [Golgi apparatus] + UDP-N-acetyl-D-galactosamine [Golgi apparatus] + 3.0418e-08 prot_Q00973 [extracellular] => GM2 [Golgi apparatus] + H+ [Golgi apparatus] + UDP [Golgi apparatus]
   Genes: B4GALNT1

129. (No1)
   GM2 [Golgi apparatus] + UDP-galactose [Golgi apparatus] + 5.4616e-08 prot_O96024 [extracellular] => GM1 [Golgi apparatus] + H+ [Golgi apparatus] + UDP [Golgi apparatus]
   Genes: B3GALT4

130. (arm)
   CMP-N-acetylneuraminate + GM1 => pmet_HMR_8188  (Golgi apparatus)
   Genes: ST3GAL1 or ST3GAL4 or ST3GAL2

131. (No1)
   8.6806e-06 prot_Q11201 [extracellular] + pmet_HMR_8188 [Golgi apparatus] => CMP [Golgi apparatus] + GD1a [Golgi apparatus] + H+ [Golgi apparatus]
   Genes: ST3GAL1

132. (No1)
   CMP-N-acetylneuraminate [Golgi apparatus] + GD1a [Golgi apparatus] + 0.00047081 prot_Q969X2 [extracellular] => CMP [Golgi apparatus] + GT1aalpha [Golgi apparatus] + H+ [Golgi apparatus]
   Genes: ST6GALNAC6

133. (No2)
   0.00047081 prot_Q11206 [extracellular] + pmet_HMR_8188 [Golgi apparatus] => CMP [Golgi apparatus] + GD1a [Golgi apparatus] + H+ [Golgi apparatus]
   Genes: ST3GAL4

134. (No3)
   8.6806e-06 prot_Q16842 [extracellular] + pmet_HMR_8188 [Golgi apparatus] => CMP [Golgi apparatus] + GD1a [Golgi apparatus] + H+ [Golgi apparatus]
   Genes: ST3GAL2

135. (No1)
   alpha-GalNAc-globoside [lysosome] + H+ [lysosome] + UDP [lysosome] + 1.7042e-05 prot_P17050 [extracellular] => globoside [lysosome] + UDP-N-acetyl-D-galactosamine [lysosome]
   Genes: NAGA

136. (No1)
   D-galactosyl-N-acylsphingosine [Golgi apparatus] + PAPS [Golgi apparatus] + 0.0002572 prot_Q99999 [extracellular] => H+ [Golgi apparatus] + PAP [Golgi apparatus] + sulfatide galactocerebroside [Golgi apparatus]
   Genes: GAL3ST1

137. (No1)
   H2O [lysosome] + sulfatide galactocerebroside [lysosome] + 1.6534e-05 prot_P15289 [extracellular] => D-galactosyl-N-acylsphingosine [lysosome] + H+ [lysosome] + sulfate [lysosome]
   Genes: ARSA

138. (No1)
   D-galactosyl-N-acylsphingosine [lysosome] + H2O [lysosome] + 0.00018275 prot_P54803 [extracellular] => ceramide pool [lysosome] + galactose [lysosome]
   Genes: GALC

139. (No1)
   ceramide pool [lysosome] + H2O [lysosome] + 3.0466e-05 prot_Q13510 [extracellular] => sphingosine [lysosome] + fatty acid pool [lysosome]
   Genes: ASAH1

140. (No1)
   digalactosylceramide [Golgi apparatus] + PAPS [Golgi apparatus] + 0.0002572 prot_Q99999 [extracellular] => digalactosylceramidesulfate [Golgi apparatus] + H+ [Golgi apparatus] + PAP [Golgi apparatus]
   Genes: GAL3ST1

141. (No1)
   digalactosylceramide [lysosome] + H2O [lysosome] + 2.7778e-11 prot_P06280 [extracellular] => D-galactosyl-N-acylsphingosine [lysosome] + galactose [lysosome]
   Genes: GLA

142. (No1)
   H2O [endoplasmic reticulum] + sphinganine-1-phosphate [endoplasmic reticulum] + 2.8607e-07 prot_Q9BX95 [extracellular] => Pi [endoplasmic reticulum] + sphinganine [endoplasmic reticulum]
   Genes: SGPP1

143. (No1)
   H2O [endoplasmic reticulum] + sphingosine-1-phosphate [endoplasmic reticulum] + 2.8607e-07 prot_Q9BX95 [extracellular] => Pi [endoplasmic reticulum] + sphingosine [endoplasmic reticulum]
   Genes: SGPP1

144. (No1)
   H2O [endoplasmic reticulum] + sphingosine-1-phosphate [endoplasmic reticulum] + 4.6529e-06 prot_O95470 [extracellular] => ethanolamine-phosphate [endoplasmic reticulum] + H+ [endoplasmic reticulum] + palmitate [endoplasmic reticulum]
   Genes: SGPL1

145. (No1)
   ceramide pool [endoplasmic reticulum] + UDP-glucose [endoplasmic reticulum] + 0.10322 prot_Q16739 [extracellular] => glucosylceramide pool [endoplasmic reticulum] + H+ [endoplasmic reticulum] + UDP [endoplasmic reticulum]
   Genes: UGCG

146. (arm)
   glucosylceramide pool + UDP-galactose => pmet_HMR_0765  (endoplasmic reticulum)
   Genes: GLT8D1 or B4GALT7 or PIGV or PIGB or POMGNT1 or B4GALT1 or UGGT2 or GALNT7 or B4GALT2 or B4GALT6 or PIGZ or B4GALT4 or STT3A or UGGT1 or PIGM or OGT or GBGT1 or B3GNT7 or B4GALT5 or B4GALT3 or B3GALNT2 or POGLUT1 or STT3B or B4GALNT2 or MGAT5B or B3GNT2 or POFUT3 or QTGAL or B3GNT4 or B3GNT5 or B3GNT3 or B4GALNT4 or B3GALT5 or B3GLCT or FUT4 or POFUT4 or B3GNT9

147. (No1)
   pmet_HMR_0765 [endoplasmic reticulum] + 5.4616e-08 prot_Q68CQ7 [extracellular] => H+ [endoplasmic reticulum] + LacCer pool [endoplasmic reticulum] + UDP [endoplasmic reticulum]
   Genes: GLT8D1

148. (No2)
   pmet_HMR_0765 [endoplasmic reticulum] + 5.4616e-08 prot_Q9UBV7 [extracellular] => H+ [endoplasmic reticulum] + LacCer pool [endoplasmic reticulum] + UDP [endoplasmic reticulum]
   Genes: B4GALT7

149. (No3)
   pmet_HMR_0765 [endoplasmic reticulum] + 5.4616e-08 prot_Q9NUD9 [extracellular] => H+ [endoplasmic reticulum] + LacCer pool [endoplasmic reticulum] + UDP [endoplasmic reticulum]
   Genes: PIGV

150. (No4)
   pmet_HMR_0765 [endoplasmic reticulum] + 5.4616e-08 prot_Q92521 [extracellular] => H+ [endoplasmic reticulum] + LacCer pool [endoplasmic reticulum] + UDP [endoplasmic reticulum]
   Genes: PIGB

151. (No5)
   pmet_HMR_0765 [endoplasmic reticulum] + 5.4616e-08 prot_Q8WZA1 [extracellular] => H+ [endoplasmic reticulum] + LacCer pool [endoplasmic reticulum] + UDP [endoplasmic reticulum]
   Genes: POMGNT1

152. (No6)
   5.4616e-08 prot_P15291 [extracellular] + pmet_HMR_0765 [endoplasmic reticulum] => H+ [endoplasmic reticulum] + LacCer pool [endoplasmic reticulum] + UDP [endoplasmic reticulum]
   Genes: B4GALT1

153. (No7)
   pmet_HMR_0765 [endoplasmic reticulum] + 5.4616e-08 prot_Q9NYU1 [extracellular] => H+ [endoplasmic reticulum] + LacCer pool [endoplasmic reticulum] + UDP [endoplasmic reticulum]
   Genes: UGGT2

154. (No8)
   5.4616e-08 prot_Q86SF2 [extracellular] + pmet_HMR_0765 [endoplasmic reticulum] => H+ [endoplasmic reticulum] + LacCer pool [endoplasmic reticulum] + UDP [endoplasmic reticulum]
   Genes: GALNT7

155. (No9)
   5.4616e-08 prot_O60909 [extracellular] + pmet_HMR_0765 [endoplasmic reticulum] => H+ [endoplasmic reticulum] + LacCer pool [endoplasmic reticulum] + UDP [endoplasmic reticulum]
   Genes: B4GALT2

156. (No10)
   pmet_HMR_0765 [endoplasmic reticulum] + 5.4616e-08 prot_Q9UBX8 [extracellular] => H+ [endoplasmic reticulum] + LacCer pool [endoplasmic reticulum] + UDP [endoplasmic reticulum]
   Genes: B4GALT6

157. (No11)
   pmet_HMR_0765 [endoplasmic reticulum] + 5.4616e-08 prot_Q86VD9 [extracellular] => H+ [endoplasmic reticulum] + LacCer pool [endoplasmic reticulum] + UDP [endoplasmic reticulum]
   Genes: PIGZ

158. (No12)
   pmet_HMR_0765 [endoplasmic reticulum] + 7.716e-05 prot_O60513 [extracellular] => H+ [endoplasmic reticulum] + LacCer pool [endoplasmic reticulum] + UDP [endoplasmic reticulum]
   Genes: B4GALT4

159. (No13)
   0.024172 prot_P46977 [extracellular] + pmet_HMR_0765 [endoplasmic reticulum] => H+ [endoplasmic reticulum] + LacCer pool [endoplasmic reticulum] + UDP [endoplasmic reticulum]
   Genes: STT3A

160. (No14)
   pmet_HMR_0765 [endoplasmic reticulum] + 5.4616e-08 prot_Q9NYU2 [extracellular] => H+ [endoplasmic reticulum] + LacCer pool [endoplasmic reticulum] + UDP [endoplasmic reticulum]
   Genes: UGGT1

161. (No15)
   pmet_HMR_0765 [endoplasmic reticulum] + 5.4616e-08 prot_Q9H3S5 [extracellular] => H+ [endoplasmic reticulum] + LacCer pool [endoplasmic reticulum] + UDP [endoplasmic reticulum]
   Genes: PIGM

162. (No16)
   pmet_HMR_0765 [endoplasmic reticulum] + 0.00011201 prot_O15294 [extracellular] => H+ [endoplasmic reticulum] + LacCer pool [endoplasmic reticulum] + UDP [endoplasmic reticulum]
   Genes: OGT

163. (No17)
   pmet_HMR_0765 [endoplasmic reticulum] + 5.4616e-08 prot_Q8N5D6 [extracellular] => H+ [endoplasmic reticulum] + LacCer pool [endoplasmic reticulum] + UDP [endoplasmic reticulum]
   Genes: GBGT1

164. (No18)
   pmet_HMR_0765 [endoplasmic reticulum] + 5.4616e-08 prot_Q8NFL0 [extracellular] => H+ [endoplasmic reticulum] + LacCer pool [endoplasmic reticulum] + UDP [endoplasmic reticulum]
   Genes: B3GNT7

165. (No19)
   5.4616e-08 prot_O43286 [extracellular] + pmet_HMR_0765 [endoplasmic reticulum] => H+ [endoplasmic reticulum] + LacCer pool [endoplasmic reticulum] + UDP [endoplasmic reticulum]
   Genes: B4GALT5

166. (No20)
   5.4616e-08 prot_O60512 [extracellular] + pmet_HMR_0765 [endoplasmic reticulum] => H+ [endoplasmic reticulum] + LacCer pool [endoplasmic reticulum] + UDP [endoplasmic reticulum]
   Genes: B4GALT3

167. (No21)
   pmet_HMR_0765 [endoplasmic reticulum] + 5.4616e-08 prot_Q8NCR0 [extracellular] => H+ [endoplasmic reticulum] + LacCer pool [endoplasmic reticulum] + UDP [endoplasmic reticulum]
   Genes: B3GALNT2

168. (No22)
   pmet_HMR_0765 [endoplasmic reticulum] + 0.0076523 prot_Q8NBL1 [extracellular] => H+ [endoplasmic reticulum] + LacCer pool [endoplasmic reticulum] + UDP [endoplasmic reticulum]
   Genes: POGLUT1

169. (No23)
   0.024172 prot_Q8TCJ2 [extracellular] + pmet_HMR_0765 [endoplasmic reticulum] => H+ [endoplasmic reticulum] + LacCer pool [endoplasmic reticulum] + UDP [endoplasmic reticulum]
   Genes: STT3B

170. (No24)
   pmet_HMR_0765 [endoplasmic reticulum] + 5.4616e-08 prot_Q8NHY0 [extracellular] => H+ [endoplasmic reticulum] + LacCer pool [endoplasmic reticulum] + UDP [endoplasmic reticulum]
   Genes: B4GALNT2

171. (No25)
   pmet_HMR_0765 [endoplasmic reticulum] + 1.3774e-06 prot_Q3V5L5 [extracellular] => H+ [endoplasmic reticulum] + LacCer pool [endoplasmic reticulum] + UDP [endoplasmic reticulum]
   Genes: MGAT5B

172. (No26)
   pmet_HMR_0765 [endoplasmic reticulum] + 0.0015694 prot_Q9NY97 [extracellular] => H+ [endoplasmic reticulum] + LacCer pool [endoplasmic reticulum] + UDP [endoplasmic reticulum]
   Genes: B3GNT2

173. (No27)
   pmet_HMR_0765 [endoplasmic reticulum] + 5.4616e-08 prot_Q6P4F1 [extracellular] => H+ [endoplasmic reticulum] + LacCer pool [endoplasmic reticulum] + UDP [endoplasmic reticulum]
   Genes: POFUT3

174. (No28)
   pmet_HMR_0765 [endoplasmic reticulum] + 5.4616e-08 prot_Q67FW5 [extracellular] => H+ [endoplasmic reticulum] + LacCer pool [endoplasmic reticulum] + UDP [endoplasmic reticulum]
   Genes: QTGAL

175. (No29)
   pmet_HMR_0765 [endoplasmic reticulum] + 0.0015694 prot_Q9C0J1 [extracellular] => H+ [endoplasmic reticulum] + LacCer pool [endoplasmic reticulum] + UDP [endoplasmic reticulum]
   Genes: B3GNT4

176. (No30)
   pmet_HMR_0765 [endoplasmic reticulum] + 5.4616e-08 prot_Q9BYG0 [extracellular] => H+ [endoplasmic reticulum] + LacCer pool [endoplasmic reticulum] + UDP [endoplasmic reticulum]
   Genes: B3GNT5

177. (No31)
   pmet_HMR_0765 [endoplasmic reticulum] + 0.0015694 prot_Q9Y2A9 [extracellular] => H+ [endoplasmic reticulum] + LacCer pool [endoplasmic reticulum] + UDP [endoplasmic reticulum]
   Genes: B3GNT3

178. (No32)
   pmet_HMR_0765 [endoplasmic reticulum] + 5.4616e-08 prot_Q76KP1 [extracellular] => H+ [endoplasmic reticulum] + LacCer pool [endoplasmic reticulum] + UDP [endoplasmic reticulum]
   Genes: B4GALNT4

179. (No33)
   pmet_HMR_0765 [endoplasmic reticulum] + 5.4616e-08 prot_Q9Y2C3 [extracellular] => H+ [endoplasmic reticulum] + LacCer pool [endoplasmic reticulum] + UDP [endoplasmic reticulum]
   Genes: B3GALT5

180. (No34)
   pmet_HMR_0765 [endoplasmic reticulum] + 5.4616e-08 prot_Q6Y288 [extracellular] => H+ [endoplasmic reticulum] + LacCer pool [endoplasmic reticulum] + UDP [endoplasmic reticulum]
   Genes: B3GLCT

181. (No35)
   pmet_HMR_0765 [endoplasmic reticulum] + 5.4616e-08 prot_P22083 [extracellular] => H+ [endoplasmic reticulum] + LacCer pool [endoplasmic reticulum] + UDP [endoplasmic reticulum]
   Genes: FUT4

182. (No36)
   pmet_HMR_0765 [endoplasmic reticulum] + 5.4616e-08 prot_Q495W5 [extracellular] => H+ [endoplasmic reticulum] + LacCer pool [endoplasmic reticulum] + UDP [endoplasmic reticulum]
   Genes: POFUT4

183. (No37)
   pmet_HMR_0765 [endoplasmic reticulum] + 5.4616e-08 prot_Q6UX72 [extracellular] => H+ [endoplasmic reticulum] + LacCer pool [endoplasmic reticulum] + UDP [endoplasmic reticulum]
   Genes: B3GNT9

184. Beta-1, 4 N-Acetylgalactosaminyltransferase (No1)
   UDP-N-acetyl-D-galactosamine [Golgi apparatus] + Galactosyl Glucosyl Ceramide [Golgi apparatus] + 3.0418e-08 prot_Q00973 [extracellular] => GA2 [Golgi apparatus] + H+ [Golgi apparatus] + UDP [Golgi apparatus]
   Genes: B4GALNT1

185. Beta-Galactosidase, Lysosomal (arm)
   H2O + Ganglioside Gm1 => pmet_BGAL1l  (lysosome)
   Genes: CTSA or GALNS or GLB1 or GM2A or PSAP or NEU1

186. Beta-Galactosidase, Lysosomal (No1)
   1.5632e-07 prot_P10619 [extracellular] + pmet_BGAL1l [lysosome] => galactose [lysosome] + GM2 [lysosome]
   Genes: CTSA

187. Hexosaminidase A, Lysosomal (No1)
   GM2 [lysosome] + H2O [lysosome] + 2.0032e-07 prot_P07686 [extracellular] + 2.0032e-07 prot_P06865 [extracellular] + 2.0032e-07 prot_P17900 [extracellular] => GM3 [lysosome] + N-acetylgalactosamine [lysosome]
   Genes: HEXB and GM2A and HEXA

188. Sialidase, Lysosomal (Neu1) (No1)
   GM3 [lysosome] + H2O [lysosome] + 1.5632e-07 prot_P16278 [extracellular] + 1.5632e-07 prot_P10619 [extracellular] + 1.5632e-07 prot_Q99519 [extracellular] + 1.5632e-07 prot_P34059 [extracellular] => N-acetylneuraminate [lysosome] + Galactosyl Glucosyl Ceramide [lysosome]
   Genes: CTSA and GALNS and GLB1 and NEU1

189. Beta-Galactosidase, Lysosomal (No2)
   5.1824e-05 prot_P34059 [extracellular] + pmet_BGAL1l [lysosome] => galactose [lysosome] + GM2 [lysosome]
   Genes: GALNS

190. Beta-Galactosidase, Lysosomal (No3)
   1.9069e-06 prot_P16278 [extracellular] + pmet_BGAL1l [lysosome] => galactose [lysosome] + GM2 [lysosome]
   Genes: GLB1

191. Beta-Galactosidase, Lysosomal (No4)
   pmet_BGAL1l [lysosome] + 1.5632e-07 prot_P17900 [extracellular] => galactose [lysosome] + GM2 [lysosome]
   Genes: GM2A

192. Beta-Galactosidase, Lysosomal (No5)
   pmet_BGAL1l [lysosome] + 1.5632e-07 prot_P07602 [extracellular] => galactose [lysosome] + GM2 [lysosome]
   Genes: PSAP

193. Beta-Galactosidase, Lysosomal (No6)
   1.2077e-05 prot_Q99519 [extracellular] + pmet_BGAL1l [lysosome] => galactose [lysosome] + GM2 [lysosome]
   Genes: NEU1

194. Beta-Galactosidase, Lysosomal (arm)
   H2O + GA1 => pmet_BGAL2l  (lysosome)
   Genes: CTSA or GALNS or GLB1 or GM2A or PSAP or NEU1

195. Beta-Galactosidase, Lysosomal (No1)
   1.5632e-07 prot_P10619 [extracellular] + pmet_BGAL2l [lysosome] => galactose [lysosome] + GA2 [lysosome]
   Genes: CTSA

196. Hexosaminidase A;Lysosomal Or Hexosaminidase B;Lysosomal (arm)
   H2O + GA2 => pmet_HEXAHBl  (lysosome)
   Genes: (HEXB and GM2A and HEXA) or (HEXB and GM2A)

197. Hexosaminidase A;Lysosomal Or Hexosaminidase B;Lysosomal (No1)
   2.0032e-07 prot_P07686 [extracellular] + 2.0032e-07 prot_P06865 [extracellular] + 2.0032e-07 prot_P17900 [extracellular] + pmet_HEXAHBl [lysosome] => N-acetylgalactosamine [lysosome] + Galactosyl Glucosyl Ceramide [lysosome]
   Genes: HEXB and GM2A and HEXA

198. Hexosaminidase A;Lysosomal Or Hexosaminidase B;Lysosomal (No2)
   2.0032e-07 prot_P07686 [extracellular] + 2.0032e-07 prot_P17900 [extracellular] + pmet_HEXAHBl [lysosome] => N-acetylgalactosamine [lysosome] + Galactosyl Glucosyl Ceramide [lysosome]
   Genes: HEXB and GM2A

199. Beta-Galactosidase, Lysosomal (No2)
   5.1824e-05 prot_P34059 [extracellular] + pmet_BGAL2l [lysosome] => galactose [lysosome] + GA2 [lysosome]
   Genes: GALNS

200. Beta-Galactosidase, Lysosomal (No3)
   1.9069e-06 prot_P16278 [extracellular] + pmet_BGAL2l [lysosome] => galactose [lysosome] + GA2 [lysosome]
   Genes: GLB1

201. Beta-Galactosidase, Lysosomal (No4)
   1.5632e-07 prot_P17900 [extracellular] + pmet_BGAL2l [lysosome] => galactose [lysosome] + GA2 [lysosome]
   Genes: GM2A

202. Beta-Galactosidase, Lysosomal (No5)
   1.5632e-07 prot_P07602 [extracellular] + pmet_BGAL2l [lysosome] => galactose [lysosome] + GA2 [lysosome]
   Genes: PSAP

203. Beta-Galactosidase, Lysosomal (No6)
   1.2077e-05 prot_Q99519 [extracellular] + pmet_BGAL2l [lysosome] => galactose [lysosome] + GA2 [lysosome]
   Genes: NEU1

204. Beta-Galactosidase, Lysosomal (No1)
   H2O [lysosome] + GD1b [lysosome] + 1.9069e-06 prot_P16278 [extracellular] => galactose [lysosome] + GD2 [lysosome]
   Genes: GLB1

205. Hexosaminidase A, Lysosomal (No1)
   H2O [lysosome] + GD2 [lysosome] + 2.0032e-07 prot_P07686 [extracellular] + 2.0032e-07 prot_P06865 [extracellular] => N-acetylgalactosamine [lysosome] + GD3 [lysosome]
   Genes: HEXB and HEXA

206. Alpha-Galactosidase, Lysosomal (No1)
   globotriaosylceramide [lysosome] + H2O [lysosome] + 2.7778e-11 prot_P06280 [extracellular] + 2.7778e-11 prot_P07602 [extracellular] => galactose [lysosome] + Galactosyl Glucosyl Ceramide [lysosome]
   Genes: GLA and PSAP

207. Sialidase, Plasma Membrane (Neu3) (No1)
   H2O + GD1a + 1.2077e-05 prot_Q9UQ49 => N-acetylneuraminate + Ganglioside Gm1  (extracellular)
   Genes: NEU3

208. Sialidase, Plasma Membrane (Neu3) (No1)
   H2O + GD3 + 1.2077e-05 prot_Q9UQ49 => N-acetylneuraminate + GM3  (extracellular)
   Genes: NEU3

209. Sialidase, Plasma Membrane (Neu3) (No1)
   H2O + GM3 + 1.2077e-05 prot_Q9UQ49 => N-acetylneuraminate + Galactosyl Glucosyl Ceramide  (extracellular)
   Genes: NEU3

210. Beta-Galactosidase, Plasma Membrane (No1)
   H2O + Galactosyl Glucosyl Ceramide + 1.9069e-06 prot_P16278 => galactose + glucosylceramide pool  (extracellular)
   Genes: GLB1

211. (arm)
   galactose + glucosylceramide pool => pmet_HMR_0766  (extracellular)
   Genes: GLB1L or GLB1

212. (No1)
   pmet_HMR_0766 + 6.2704e-07 prot_Q6UWU2 => H2O + LacCer pool  (extracellular)
   Genes: GLB1L

213. (No2)
   1.9069e-06 prot_P16278 + pmet_HMR_0766 => H2O + LacCer pool  (extracellular)
   Genes: GLB1

214. Beta-Glucosidase, Plasma Membrane (Gba2) (No1)
   glucosylceramide pool + H2O + 7.9365e-06 prot_Q9HCG7 => glucose + ceramide pool  (extracellular)
   Genes: GBA2

215. Sphingomyelin Synthase 2 (No1)
   PC-LD pool + ceramide pool + 0.00017921 prot_Q8NHU3 => SM pool + 1,2-diacylglycerol-LD-PC pool  (extracellular)
   Genes: SGMS2

216. Sialidase, Plasma Membrane (Neu3) (No1)
   GQ1b + H2O + 1.2077e-05 prot_Q9UQ49 => N-acetylneuraminate + GT1b  (extracellular)
   Genes: NEU3

217. Sialidase, Plasma Membrane (Neu3) (No1)
   H2O + GT1b + 1.2077e-05 prot_Q9UQ49 => N-acetylneuraminate + GD1b  (extracellular)
   Genes: NEU3

218. Sialidase, Plasma Membrane (Neu3) (No1)
   H2O + GD1b + 1.2077e-05 prot_Q9UQ49 => N-acetylneuraminate + Ganglioside Gm1  (extracellular)
   Genes: NEU3

219. Sialidase, Plasma Membrane (Neu3) (No1)
   H2O + GD2 + 1.2077e-05 prot_Q9UQ49 => GM2 + N-acetylneuraminate  (extracellular)
   Genes: NEU3

220. Hexosaminidase A, Plasma Membrane (No1)
   H2O + GM2 + 2.0032e-07 prot_P07686 + 2.0032e-07 prot_P06865 + 2.0032e-07 prot_P17900 => N-acetylgalactosamine + GM3  (extracellular)
   Genes: HEXB and GM2A and HEXA

221. Sialidase, Plasma Membrane (Neu3) (No1)
   H2O + GM1b + 1.2077e-05 prot_Q9UQ49 => N-acetylneuraminate + GA1  (extracellular)
   Genes: NEU3

Subsystem: Sphingolipid metabolism